# Sulfur cycle - Pseudofrankia inefficax
KEGG pathway fri01320
Organism: Pseudofrankia inefficax (Prokaryotes > Bacteria > Actinomycetota > Pseudofrankia)
Projected from a reference pathway through KEGG orthologs, so not all of it need apply to this organism.
Class: Pathway map

## Assimilatory sulfate reduction, sulfate => H2S (module M00176, complete in this genome)
1. Sulfate => Adenylyl sulfate. ATP + Sulfate <=> Diphosphate + Adenylyl sulfate (R00529, EC 2.7.7.4). Catalysed by bifunctional enzyme CysN/CysC: FraEuI1c_2825, FraEuI1c_3309, FraEuI1c_4396, FraEuI1c_5543; sulfate adenylyltransferase subunit 2: FraEuI1c_2824, FraEuI1c_3310, FraEuI1c_4397, FraEuI1c_5542; sulfate adenylyltransferase: FraEuI1c_2298.
2. Adenylyl sulfate => 3'-Phosphoadenylyl sulfate. ATP + Adenylyl sulfate <=> ADP + 3'-Phosphoadenylyl sulfate (R00509, EC 2.7.1.25). Catalysed by bifunctional enzyme CysN/CysC: FraEuI1c_2825, FraEuI1c_3309, FraEuI1c_4396, FraEuI1c_5543.
3. 3'-Phosphoadenylyl sulfate => Sulfite. Thioredoxin + 3'-Phosphoadenylyl sulfate <=> Thioredoxin disulfide + Sulfite + Adenosine 3',5'-bisphosphate (R02021, EC 1.8.4.8). Catalysed by phosphoadenosine phosphosulfate reductase: FraEuI1c_6283.
4. Sulfite => Hydrogen sulfide. Hydrogen sulfide + 3 NADP+ + 3 H2O <=> Sulfite + 3 NADPH + 3 H+ (R00858, EC 1.8.1.2). Catalysed by sulfite reductase (NADPH) flavoprotein alpha-component: FraEuI1c_3186, FraEuI1c_4512. Alternatively: Hydrogen sulfide + 6 Oxidized ferredoxin + 3 H2O <=> Sulfite + 6 Reduced ferredoxin + 6 H+ (R00859, EC 1.8.7.1). Catalysed by sulfite reductase (ferredoxin): FraEuI1c_6285.

## Modules complete in this genome
* Assimilatory sulfate reduction, sulfate => H2S (M00176)
